Glycolysis / Gluconeogenesis in an organism or community that the file does not name
Subsystem of SRR9275422.asm1 (Gibbons-Lab/2021_microbiome_course_data), a genome-scale metabolic model of an organism or community that the file does not name. It holds 24 reactions and 26 genes.
The model file names no subsystems; reactions are grouped by the subsystem or pathway that their identifiers have in BiGG, VMH, KEGG or MetaCyc, so a group may be only a fragment of its pathway.

1. Alcohol dehydrogenase (ethanol, NADP) (ALCD2y), EC 1.1.1.1, 1.1.1.184, 1.1.1.2, 1.1.1.21, 1.1.1.71
   Ethanol + Nicotinamide adenine dinucleotide phosphate <=> Acetaldehyde + H+ + Nicotinamide adenine dinucleotide phosphate - reduced  (cytosol)
   Genes: k141_13_97 or k141_16_163

2. Enolase (ENO), EC 4.2.1.11
   D-Glycerate 2-phosphate <=> H2O + Phosphoenolpyruvate  (cytosol)
   Genes: k141_16_10

3. Pyruvate kinase (PYK), EC 2.7.1.40
   ADP + H+ + Phosphoenolpyruvate => ATP + Pyruvate  (cytosol)
   Genes: k141_8_281

4. L-lactate dehydrogenase (LDH_L), EC 1.1.1.27
   L-Lactate + Nicotinamide adenine dinucleotide <=> H+ + Nicotinamide adenine dinucleotide - reduced + Pyruvate  (cytosol)
   Genes: k141_28_210

5. Pyruvate dehydrogenase (PDH), EC 1.2.1.51, 1.2.4.1, 1.8.1.4, 2.3.1.12
   Coenzyme A + Nicotinamide adenine dinucleotide + Pyruvate => Acetyl-CoA + CO2 + Nicotinamide adenine dinucleotide - reduced  (cytosol)
   Genes: k141_23_60

6. Phosphoenolpyruvate synthase (PPS), EC 2.7.9.2
   ATP + H2O + Pyruvate => AMP + 2 H+ + Phosphoenolpyruvate + Phosphate  (cytosol)
   Genes: k141_10_182

7. Fructose-bisphosphate aldolase (FBA), EC 4.1.2.13
   D-Fructose 1,6-bisphosphate <=> Dihydroxyacetone phosphate + Glyceraldehyde 3-phosphate  (cytosol)
   Genes: k141_10_74

8. Triose-phosphate isomerase (TPI), EC 5.3.1.1
   Dihydroxyacetone phosphate <=> Glyceraldehyde 3-phosphate  (cytosol)
   Genes: k141_8_41 or k141_8_42

9. Glyceraldehyde-3-phosphate dehydrogenase (GAPD), EC 1.2.1.12, 1.2.1.59
   Glyceraldehyde 3-phosphate + Nicotinamide adenine dinucleotide + Phosphate <=> 3-Phospho-D-glyceroyl phosphate + H+ + Nicotinamide adenine dinucleotide - reduced  (cytosol)
   Genes: k141_28_173

10. Glyceraldehyde-3-phosphate dehydrogenase (NAD(P)+) (phosphorylating) (GAPDi_nadp), EC 1.2.1.13, 1.2.1.59
   3-Phospho-D-glyceroyl phosphate + H+ + Nicotinamide adenine dinucleotide phosphate - reduced => Glyceraldehyde 3-phosphate + Nicotinamide adenine dinucleotide phosphate + Phosphate  (cytosol)
   Genes: k141_28_173

11. Phosphoglycerate kinase (PGK), EC 2.7.2.3
   3-Phospho-D-glycerate + ATP <=> 3-Phospho-D-glyceroyl phosphate + ADP  (cytosol)
   Genes: k141_8_41

12. Fructose-bisphosphatase (FBP), EC 3.1.3.11
   D-Fructose 1,6-bisphosphate + H2O => D-Fructose 6-phosphate + Phosphate  (cytosol)
   Genes: k141_16_128 or k141_28_27

13. Glucose 6 phosphate isomerase (G6PI3), EC 5.3.1.9
   Beta D glucose 6 phosphate <=> D-Fructose 6-phosphate  (cytosol)
   Genes: k141_10_245

14. Glucose-6-phosphate isomerase (PGI), EC 5.3.1.9
   D-Glucose 6-phosphate <=> D-Fructose 6-phosphate  (cytosol)
   Genes: k141_10_245

15. Glucose-6-phosphateisomerase,glycosome (PGI1c)
   Alpha-D-glucose 6 phosphate <=> D-Fructose 6-phosphate  (cytosol)
   Genes: k141_10_245

16. Glucose-1-phosphatase (G1PP), EC 3.1.3.10
   D-Glucose 1-phosphate + H2O => D-Glucose + Phosphate  (cytosol)
   Genes: k141_23_20 or k141_28_27

17. Hexokinase (D-glucose:ATP) (HEX1), EC 2.7.1.1, 2.7.1.2
   ATP + D-Glucose => ADP + D-Glucose 6-phosphate + H+  (cytosol)
   Genes: k141_21_62 or k141_22_7 or k141_23_73 or k141_28_189

18. Glucose-6-phosphate phosphatase (G6PP), EC 3.1.3.58, 3.1.3.9
   D-Glucose 6-phosphate + H2O => D-Glucose + Phosphate  (cytosol)
   Genes: k141_16_238 or k141_23_20 or k141_23_73

19. Glycine-cleavage complex (GCCc), EC 1.8.1.4
   Dihydrolipolprotein H2S2X + Nicotinamide adenine dinucleotide => H+ + Lipoylprotein S2X + Nicotinamide adenine dinucleotide - reduced  (cytosol)
   Genes: k141_23_60 or k141_5_16

20. Glucose-1-phosphate adenylyltransferase (GLGC), EC 2.7.7.27
   ATP + D-Glucose 1-phosphate + H+ => ADPglucose + Diphosphate  (cytosol)
   Genes: k141_8_181

21. Glucokinase/hexokinase (glc-A) (GLUKA_1)
   ATP + Alpha D-glucose => ADP + Alpha-D-glucose 6 phosphate + H+  (cytosol)
   Genes: k141_21_62

22. Phosphoglycerate mutase (PGM), EC 5.4.2.1, 5.4.2.11, 5.4.2.12
   D-Glycerate 2-phosphate <=> 3-Phospho-D-glycerate  (cytosol)
   Genes: k141_21_125 or k141_8_200

23. 1,4-alpha-glucan branching enzyme (glycogen -> bglycogen) (GLBRAN2), EC 2.4.1.18
   Glycogen C6H10O5 => Branching glycogen  (cytosol)
   Genes: k141_8_293

24. Glycogen debranching enzyme (bglycogen -> glycogen) (GLDBRAN2), EC 2.4.1.18
   Branching glycogen => Glycogen C6H10O5  (cytosol)
   Genes: k141_8_276